Glycerophospholipid metabolism in Mycobacterium abscessus 4S 0726 RB (part 2 of 2)
Subsystem of AGORA2 Mycobacterium abscessus 4S 0726 RB, a genome-scale metabolic model of Mycobacterium abscessus 4S 0726 RB, version 2.01. It holds 144 reactions and 26 genes.
Reactions are grouped by the subsystem they have in other AGORA2 strains.

72. isohexadecanoyl-1-acylglycerol-3-phosphate O-acyltransferase (ACOAAGPATI16), EC 2.3.1.51
   1-isohexadecanoyl-sn-glycerol 3-phosphate (14-methyl-pentadecanoyl, iso-C16) + fa6coa,Iso-C16:0 CoA Isohexadecanoyl-CoA => CoA + H+ + 1,2-diisohexadecanoyl-sn-glycerol 3-phosphate (14-methyl-pentadecanoyl, iso-C16)  (cytoplasm)
   Genes: HK00_RS01675 or HK00_RS01680 or HK00_RS16765 or HK00_RS14760 or HK00_RS10390

73. isohexadecanoyl-phosphatidate cytidylyltransferase (DASYNI16), EC 2.7.7.41
   CTP + H+ + 1,2-diisohexadecanoyl-sn-glycerol 3-phosphate (14-methyl-pentadecanoyl, iso-C16) => CDP-1,2-diisohexadecanoylglycerol (14-methyl-pentadecanoyl, iso-C16) + Diphosphate  (cytoplasm)
   Genes: HK00_RS11305

74. isohexadecanoyl-CDPdiacylglycerol-serine O-phosphatidyltransferase (PSSAI16), EC 2.7.8.8
   CDP-1,2-diisohexadecanoylglycerol (14-methyl-pentadecanoyl, iso-C16) + L-serine => CMP + H+ + Phosphatidylserine (14-methyl-pentadecanoyl, iso-C16)  (cytoplasm)
   Genes: HK00_RS22625

75. isohexadecanoyl-phosphatidylserine decarboxylase (PSDI16), EC 4.1.1.65
   H+ + Phosphatidylserine (14-methyl-pentadecanoyl, iso-C16) => CO2 + Phosphatidylethanolamine (14-methyl-pentadecanoyl, iso-C16)  (cytoplasm)
   Genes: HK00_RS22620

76. anteisopentadecanoyl-1-acylglycerol-3-phosphate O-acyltransferase (ACOAAGPATAI15), EC 2.3.1.51
   1-anteisopentadecanoyl-sn-glycerol 3-phosphate (12-methyl-tetradecanoyl, anteiso-C15) + fa4coa,Anteiso-C15:0 CoA Anteisopentadecanoyl-CoA => CoA + H+ + 1,2-dianteisopentadecanoyl-sn-glycerol 3-phosphate (12-methyl-tetradecanoyl, anteiso-C15)  (cytoplasm)
   Genes: HK00_RS14760 or HK00_RS10390 or HK00_RS16765 or HK00_RS01680 or HK00_RS01675

77. anteisopentadecanoyl-phosphatidate cytidylyltransferase (DASYNAI15), EC 2.7.7.41
   CTP + H+ + 1,2-dianteisopentadecanoyl-sn-glycerol 3-phosphate (12-methyl-tetradecanoyl, anteiso-C15) => CDP-1,2-dianteisopentadecanoylglycerol (12-methyl-tetradecanoyl, anteiso-C15) + Diphosphate  (cytoplasm)
   Genes: HK00_RS11305

78. anteisopentadecanoyl-CDPdiacylglycerol-serine O-phosphatidyltransferase (PSSAAI15), EC 2.7.8.8
   CDP-1,2-dianteisopentadecanoylglycerol (12-methyl-tetradecanoyl, anteiso-C15) + L-serine => CMP + H+ + Phosphatidylserine (12-methyl-tetradecanoyl, anteiso-C15)  (cytoplasm)
   Genes: HK00_RS22625

79. anteisopentadecanoyl-phosphatidylserine decarboxylase (PSDAI15), EC 4.1.1.65
   H+ + Phosphatidylserine (12-methyl-tetradecanoyl, anteiso-C15) => CO2 + Phosphatidylethanolamine (12-methyl-tetradecanoyl, anteiso-C15)  (cytoplasm)
   Genes: HK00_RS22620

80. CDP-diacylglycerol synthetase (n-C12:0) (DASYN120), EC 2.7.7.41
   CTP + H+ + 1,2-didodecanoyl-sn-glycerol 3-phosphate => CDP-1,2-didodecanoylglycerol + Diphosphate  (cytoplasm)
   Genes: HK00_RS11305

81. Phosphatidylserine syntase (n-C12:0) (PSSA120), EC 2.7.8.8
   CDP-1,2-didodecanoylglycerol + L-serine => CMP + H+ + phosphatidylserine (didodecanoyl, n-C12:0)  (cytoplasm)
   Genes: HK00_RS22625

82. Phosphatidylserine decarboxylase (n-C12:0) (PSD120), EC 4.1.1.65
   H+ + phosphatidylserine (didodecanoyl, n-C12:0) => CO2 + phosphatidylethanolamine (didodecanoyl, n-C12:0)  (cytoplasm)
   Genes: HK00_RS22620

83. 1-tetradecanoyl-sn-glycerol 3-phosphate O-acyltransferase (n-C14:0) (AGPAT140), EC 2.3.1.51
   1-tetradecanoyl-sn-glycerol 3-phosphate + Myristoyl-ACP (n-C14:0ACP) => acyl carrier protein + 1,2-ditetradecanoyl-sn-glycerol 3-phosphate  (cytoplasm)
   Genes: HK00_RS14760 or HK00_RS10390 or HK00_RS01680 or HK00_RS16765 or HK00_RS01675

84. 1-tetradec-7-enoyl-sn-glycerol 3-phosphate O-acyltransferase (n-C14:1) (AGPAT141), EC 2.3.1.51
   1-tetradec-7-enoyl-sn-glycerol 3-phosphate + cis-tetradec-7-enoyl-[acyl-carrier protein] (n-C14:1) => acyl carrier protein + 1,2-ditetradec-7-enoyl-sn-glycerol 3-phosphate  (cytoplasm)
   Genes: HK00_RS16765 or HK00_RS01680 or HK00_RS01675 or HK00_RS14760 or HK00_RS10390

85. CDP-diacylglycerol synthetase (n-C14:1) (DASYN141), EC 2.7.7.41
   CTP + H+ + 1,2-ditetradec-7-enoyl-sn-glycerol 3-phosphate => CDP-1,2-ditetradec-7-enoylglycerol + Diphosphate  (cytoplasm)
   Genes: HK00_RS11305

86. Phosphatidylserine syntase (n-C14:1) (PSSA141), EC 2.7.8.8
   CDP-1,2-ditetradec-7-enoylglycerol + L-serine => CMP + H+ + phosphatidylserine (ditetradec-7-enoyl, n-C14:1)  (cytoplasm)
   Genes: HK00_RS22625

87. Phosphatidylserine decarboxylase (n-C14:1) (PSD141), EC 4.1.1.65
   H+ + phosphatidylserine (ditetradec-7-enoyl, n-C14:1) => CO2 + phosphatidylethanolamine (ditetradec-7-enoyl, n-C14:1)  (cytoplasm)
   Genes: HK00_RS22620

88. 1-hexadecanoyl-sn-glycerol 3-phosphate O-acyltransferase (n-C16:0) (AGPAT160), EC 2.3.1.51
   1-hexadecanoyl-sn-glycerol 3-phosphate + Palmitoyl-ACP (n-C16:0ACP) => acyl carrier protein + 1,2-dihexadecanoyl-sn-glycerol 3-phosphate  (cytoplasm)
   Genes: HK00_RS01675 or HK00_RS01680 or HK00_RS16765 or HK00_RS10390 or HK00_RS14760

89. 1-hexadec-7-enoyl-sn-glycerol 3-phosphate O-acyltransferase (n-C16:1) (AGPAT161), EC 2.3.1.51
   1-hexadec-9-enoyl-sn-glycerol 3-phosphate + cis-hexadec-9-enoyl-[acyl-carrier protein] (n-C16:1) => acyl carrier protein + 1,2-dihexadec-9-enoyl-sn-glycerol 3-phosphate  (cytoplasm)
   Genes: HK00_RS01675 or HK00_RS01680 or HK00_RS16765 or HK00_RS14760 or HK00_RS10390

90. CDP-diacylglycerol synthetase (n-C16:1) (DASYN161), EC 2.7.7.41
   CTP + H+ + 1,2-dihexadec-9-enoyl-sn-glycerol 3-phosphate => CDP-1,2-dihexadec-9-enoylglycerol + Diphosphate  (cytoplasm)
   Genes: HK00_RS11305

91. Phosphatidylserine syntase (n-C16:1) (PSSA161), EC 2.7.8.8
   CDP-1,2-dihexadec-9-enoylglycerol + L-serine => CMP + H+ + phosphatidylserine (dihexadec-9-enoyl, n-C16:1)  (cytoplasm)
   Genes: HK00_RS22625

92. Phosphatidylserine decarboxylase (n-C16:1) (PSD161), EC 4.1.1.65
   H+ + phosphatidylserine (dihexadec-9-enoyl, n-C16:1) => CO2 + phosphatidylethanolamine (dihexadec-9enoyl, n-C16:1)  (cytoplasm)
   Genes: HK00_RS22620

93. 1-octadecanoyl-sn-glycerol 3-phosphate O-acyltransferase (n-C18:0) (AGPAT180), EC 2.3.1.51
   1-octadecanoyl-sn-glycerol 3-phosphate + Octadecanoyl-ACP (n-C18:0ACP) => acyl carrier protein + 1,2-dioctadecanoyl-sn-glycerol 3-phosphate  (cytoplasm)
   Genes: HK00_RS14760 or HK00_RS10390 or HK00_RS16765 or HK00_RS01680 or HK00_RS01675

94. 1-octadec-7-enoyl-sn-glycerol 3-phosphate O-acyltransferase (n-C18:1) (AGPAT181), EC 2.3.1.51
   1-octadec-11-enoyl-sn-glycerol 3-phosphate + cis-octadec-11-enoyl-[acyl-carrier protein] (n-C18:1) => acyl carrier protein + 1,2-dioctadec-11-enoyl-sn-glycerol 3-phosphate  (cytoplasm)
   Genes: HK00_RS01675 or HK00_RS01680 or HK00_RS16765 or HK00_RS14760 or HK00_RS10390

95. CDP-diacylglycerol synthetase (n-C18:1) (DASYN181), EC 2.7.7.41
   CTP + H+ + 1,2-dioctadec-11-enoyl-sn-glycerol 3-phosphate => CDP-1,2-dioctadec-11-enoylglycerol + Diphosphate  (cytoplasm)
   Genes: HK00_RS11305

96. Phosphatidylserine syntase (n-C18:1) (PSSA181), EC 2.7.8.8
   CDP-1,2-dioctadec-11-enoylglycerol + L-serine => CMP + H+ + phosphatidylserine (dioctadec-11-enoyl, n-C18:1)  (cytoplasm)
   Genes: HK00_RS22625

97. Phosphatidylserine decarboxylase (n-C18:1) (PSD181), EC 4.1.1.65
   H+ + phosphatidylserine (dioctadec-11-enoyl, n-C18:1) => CO2 + phosphatidylethanolamine (dioctadec-11-enoyl, n-C18:1)  (cytoplasm)
   Genes: HK00_RS22620

98. 6-carboxyhexanoate-CoA ligase (CHCOAL), EC 6.2.1.14
   ATP + CoA + Pimelate => AMP + Pimeloyl-CoA + Diphosphate  (cytoplasm)

99. diacylglycerol kinase (n-C18:0) (DAGK180), EC 2.7.1.107
   1,2-Diacyl-sn-glycerol (dioctadecanoyl, n-C18:0) + ATP => ADP + H+ + 1,2-dioctadecanoyl-sn-glycerol 3-phosphate  (cytoplasm)

100. Glycerophosphodiester Phosphodiesterase (Glycerophosphocholine) (GPDDA1), EC 3.1.4.2, 3.1.4.46
   sn-Glycero-3-phosphocholine + H2O => Choline + Glycerol 3-phosphate + H+  (cytoplasm)
   Genes: HK00_RS01895 or HK00_RS22945

101. Lysophospholipase L1 (2-acylglycerophosphotidate, n-C12:0) (LPLIPAL1A120), EC 3.1.1.5
   1-acyl-sn-glycerol 3-phosphate(2-) + H2O => laurate + Glycerol 3-phosphate + H+  (cytoplasm)
   Genes: HK00_RS11430 or HK00_RS04215

102. Lysophospholipase L1 (2-acylglycerophosphotidate, n-C14:0) (LPLIPAL1A140), EC 3.1.1.5
   1-tetradecanoyl-sn-glycerol 3-phosphate + H2O => Glycerol 3-phosphate + H+ + tetradecanoate (n-C14:0)  (cytoplasm)
   Genes: HK00_RS11430 or HK00_RS04215

103. Lysophospholipase L1 (2-acylglycerophosphotidate, n-C14:1) (LPLIPAL1A141), EC 3.1.1.5
   1-tetradec-7-enoyl-sn-glycerol 3-phosphate + H2O => Glycerol 3-phosphate + H+ + tetradecenoate (n-C14:1)  (cytoplasm)
   Genes: HK00_RS11430 or HK00_RS04215

104. Lysophospholipase L1 (2-acylglycerophosphotidate, n-C16:0) (LPLIPAL1A160), EC 3.1.1.5
   1-hexadecanoyl-sn-glycerol 3-phosphate + H2O => Glycerol 3-phosphate + H+ + Hexadecanoate (n-C16:0)  (cytoplasm)
   Genes: HK00_RS04215 or HK00_RS11430

105. Lysophospholipase L1 (2-acylglycerophosphotidate, n-C16:1) (LPLIPAL1A161), EC 3.1.1.5
   1-hexadec-9-enoyl-sn-glycerol 3-phosphate + H2O => Glycerol 3-phosphate + H+ + Hexadecenoate (n-C16:1)  (cytoplasm)
   Genes: HK00_RS11430 or HK00_RS04215

106. Lysophospholipase L1 (2-acylglycerophosphotidate, n-C18:0) (LPLIPAL1A180), EC 3.1.1.5
   1-octadecanoyl-sn-glycerol 3-phosphate + H2O => Glycerol 3-phosphate + H+ + octadecanoate (n-C18:0)  (cytoplasm)
   Genes: HK00_RS04215 or HK00_RS11430

107. Lysophospholipase L1 (2-acylglycerophosphotidate, n-C18:1) (LPLIPAL1A181), EC 3.1.1.5
   1-octadec-11-enoyl-sn-glycerol 3-phosphate + H2O => Glycerol 3-phosphate + H+ + octadecenoate (n-C18:1)  (cytoplasm)
   Genes: HK00_RS04215 or HK00_RS11430

108. Lysophospholipase L1 (2-acylglycerophosphoethanolamine, n-C12:0) (LPLIPAL1E120), EC 3.1.1.5
   1-Acyl-sn-glycero-3-phosphoethanolamine (n-C12:0) + H2O => laurate + sn-Glycero-3-phosphoethanolamine + H+  (cytoplasm)
   Genes: HK00_RS04215 or HK00_RS11430

109. Glycerophosphodiester phosphodiesterase (Glycerophosphoethanolamine) (GPDDA2), EC 3.1.4.46
   sn-Glycero-3-phosphoethanolamine + H2O => Ethanolamine + Glycerol 3-phosphate + H+  (cytoplasm)
   Genes: HK00_RS01895 or HK00_RS22945

110. Lysophospholipase L1 (2-acylglycerophosphoethanolamine, n-C14:0) (LPLIPAL1E140), EC 3.1.1.5
   1-Acyl-sn-glycero-3-phosphoethanolamine (n-C14:0) + H2O => sn-Glycero-3-phosphoethanolamine + H+ + tetradecanoate (n-C14:0)  (cytoplasm)
   Genes: HK00_RS04215 or HK00_RS11430

111. Lysophospholipase L1 (2-acylglycerophosphoethanolamine, n-C14:1) (LPLIPAL1E141), EC 3.1.1.5
   1-Acyl-sn-glycero-3-phosphoethanolamine (n-C14:1) + H2O => sn-Glycero-3-phosphoethanolamine + H+ + tetradecenoate (n-C14:1)  (cytoplasm)
   Genes: HK00_RS04215 or HK00_RS11430

112. Lysophospholipase L1 (2-acylglycerophosphoethanolamine, n-C16:0) (LPLIPAL1E160), EC 3.1.1.5
   1-Acyl-sn-glycero-3-phosphoethanolamine (n-C16:0) + H2O => sn-Glycero-3-phosphoethanolamine + H+ + Hexadecanoate (n-C16:0)  (cytoplasm)
   Genes: HK00_RS11430 or HK00_RS04215

113. Lysophospholipase L1 (2-acylglycerophosphoethanolamine, n-C16:1) (LPLIPAL1E161), EC 3.1.1.5
   1-Acyl-sn-glycero-3-phosphoethanolamine (n-C16:1) + H2O => sn-Glycero-3-phosphoethanolamine + H+ + Hexadecenoate (n-C16:1)  (cytoplasm)
   Genes: HK00_RS11430 or HK00_RS04215

114. Lysophospholipase L1 (2-acylglycerophosphoethanolamine, n-C18:0) (LPLIPAL1E180), EC 3.1.1.5
   1-Acyl-sn-glycero-3-phosphoethanolamine (n-C18:0) + H2O => sn-Glycero-3-phosphoethanolamine + H+ + octadecanoate (n-C18:0)  (cytoplasm)
   Genes: HK00_RS11430 or HK00_RS04215

115. Lysophospholipase L1 (2-acylglycerophosphoethanolamine, n-C18:1) (LPLIPAL1E181), EC 3.1.1.5
   1-Acyl-sn-glycero-3-phosphoethanolamine (n-C18:1) + H2O => sn-Glycero-3-phosphoethanolamine + H+ + octadecenoate (n-C18:1)  (cytoplasm)
   Genes: HK00_RS04215 or HK00_RS11430

116. Lysophospholipase L1 (2-acylglycerophosphoglycerol, n-C12:0) (LPLIPAL1G120), EC 3.1.1.5
   1-Acyl-sn-glycero-3-phosphoglycerol (n-C12:0) + H2O => laurate + Glycerophosphoglycerol + H+  (cytoplasm)
   Genes: HK00_RS11430 or HK00_RS04215

117. Glycerophosphodiester phosphodiesterase (Glycerophosphoglycerol) (GPDDA4), EC 3.1.4.46
   Glycerophosphoglycerol + H2O => Glycerol 3-phosphate + Glycerol + H+  (cytoplasm)
   Genes: HK00_RS01895 or HK00_RS22945

118. Lysophospholipase L1 (2-acylglycerophosphoglycerol, n-C14:0) (LPLIPAL1G140), EC 3.1.1.5
   1-Acyl-sn-glycero-3-phosphoglycerol (n-C14:0) + H2O => Glycerophosphoglycerol + H+ + tetradecanoate (n-C14:0)  (cytoplasm)
   Genes: HK00_RS11430 or HK00_RS04215

119. Lysophospholipase L1 (2-acylglycerophosphoglycerol, n-C14:1) (LPLIPAL1G141), EC 3.1.1.5
   1-Acyl-sn-glycero-3-phosphoglycerol (n-C14:1) + H2O => Glycerophosphoglycerol + H+ + tetradecenoate (n-C14:1)  (cytoplasm)
   Genes: HK00_RS11430 or HK00_RS04215

120. Lysophospholipase L1 (2-acylglycerophosphoglycerol, n-C16:0) (LPLIPAL1G160), EC 3.1.1.5
   1-Acyl-sn-glycero-3-phosphoglycerol (n-C16:0) + H2O => Glycerophosphoglycerol + H+ + Hexadecanoate (n-C16:0)  (cytoplasm)
   Genes: HK00_RS04215 or HK00_RS11430

121. Lysophospholipase L1 (2-acylglycerophosphoglycerol, n-C16:1) (LPLIPAL1G161), EC 3.1.1.5
   1-Acyl-sn-glycero-3-phosphoglycerol (n-C16:1) + H2O => Glycerophosphoglycerol + H+ + Hexadecenoate (n-C16:1)  (cytoplasm)
   Genes: HK00_RS11430 or HK00_RS04215

122. Lysophospholipase L1 (2-acylglycerophosphoglycerol, n-C18:0) (LPLIPAL1G180), EC 3.1.1.5
   1-Acyl-sn-glycero-3-phosphoglycerol (n-C18:0) + H2O => Glycerophosphoglycerol + H+ + octadecanoate (n-C18:0)  (cytoplasm)
   Genes: HK00_RS04215 or HK00_RS11430

123. Lysophospholipase L1 (2-acylglycerophosphoglycerol, n-C18:1) (LPLIPAL1G181), EC 3.1.1.5
   1-Acyl-sn-glycero-3-phosphoglycerol (n-C18:1) + H2O => Glycerophosphoglycerol + H+ + octadecenoate (n-C18:1)  (cytoplasm)
   Genes: HK00_RS04215 or HK00_RS11430

124. Lysophospholipase L2 (2-acylglycerophosphotidate, n-C12:0) (LPLIPAL2A120), EC 3.1.1.5
   2-dodecanoyl-sn-glycerol 3-phosphate + H2O => laurate + Glycerol 3-phosphate + 2 H+  (cytoplasm)
   Genes: HK00_RS04215 or HK00_RS11430

125. Lysophospholipase L2 (2-acylglycerophosphotidate, n-C14:0) (LPLIPAL2A140), EC 3.1.1.5
   2-tetradecanoyl-sn-glycerol 3-phosphate + H2O => Glycerol 3-phosphate + 2 H+ + tetradecanoate (n-C14:0)  (cytoplasm)
   Genes: HK00_RS11430 or HK00_RS04215

126. Lysophospholipase L2 (2-acylglycerophosphotidate, n-C14:1) (LPLIPAL2A141), EC 3.1.1.5
   2-tetradec-7-enoyl-sn-glycerol 3-phosphate + H2O => Glycerol 3-phosphate + 2 H+ + tetradecenoate (n-C14:1)  (cytoplasm)
   Genes: HK00_RS04215 or HK00_RS11430

127. Lysophospholipase L2 (2-acylglycerophosphotidate, n-C16:0) (LPLIPAL2A160), EC 3.1.1.5
   2-hexadecanoyl-sn-glycerol 3-phosphate + H2O => Glycerol 3-phosphate + 2 H+ + Hexadecanoate (n-C16:0)  (cytoplasm)
   Genes: HK00_RS04215 or HK00_RS11430

128. Lysophospholipase L2 (2-acylglycerophosphotidate, n-C16:1) (LPLIPAL2A161), EC 3.1.1.5
   2-hexadec-9-enoyl-sn-glycerol 3-phosphate + H2O => Glycerol 3-phosphate + 2 H+ + Hexadecenoate (n-C16:1)  (cytoplasm)
   Genes: HK00_RS11430 or HK00_RS04215

129. Lysophospholipase L2 (2-acylglycerophosphotidate, n-C18:0) (LPLIPAL2A180), EC 3.1.1.5
   2-octadecanoyl-sn-glycerol 3-phosphate + H2O => Glycerol 3-phosphate + 2 H+ + octadecanoate (n-C18:0)  (cytoplasm)
   Genes: HK00_RS04215 or HK00_RS11430

130. Lysophospholipase L2 (2-acylglycerophosphotidate, n-C18:1) (LPLIPAL2A181), EC 3.1.1.5
   2-octadec-11-enoyl-sn-glycerol 3-phosphate + H2O => Glycerol 3-phosphate + 2 H+ + octadecenoate (n-C18:1)  (cytoplasm)
   Genes: HK00_RS11430 or HK00_RS04215

131. Lysophospholipase L2 (2-acylglycerophosphoethanolamine, n-C12:0) (LPLIPAL2E120), EC 3.1.1.5
   2-Acyl-sn-glycero-3-phosphoethanolamine (n-C12:0) + H2O => laurate + sn-Glycero-3-phosphoethanolamine + H+  (cytoplasm)
   Genes: HK00_RS04215 or HK00_RS11430

132. Lysophospholipase L2 (2-acylglycerophosphoethanolamine, n-C14:0) (LPLIPAL2E140), EC 3.1.1.5
   2-Acyl-sn-glycero-3-phosphoethanolamine (n-C14:0) + H2O => sn-Glycero-3-phosphoethanolamine + H+ + tetradecanoate (n-C14:0)  (cytoplasm)
   Genes: HK00_RS11430 or HK00_RS04215

133. Lysophospholipase L2 (2-acylglycerophosphoethanolamine, n-C14:1) (LPLIPAL2E141), EC 3.1.1.5
   2-Acyl-sn-glycero-3-phosphoethanolamine (n-C14:1) + H2O => sn-Glycero-3-phosphoethanolamine + H+ + tetradecenoate (n-C14:1)  (cytoplasm)
   Genes: HK00_RS11430 or HK00_RS04215

134. Lysophospholipase L2 (2-acylglycerophosphoethanolamine, n-C16:0) (LPLIPAL2E160), EC 3.1.1.5
   2-Acyl-sn-glycero-3-phosphoethanolamine (n-C16:0) + H2O => sn-Glycero-3-phosphoethanolamine + H+ + Hexadecanoate (n-C16:0)  (cytoplasm)
   Genes: HK00_RS11430 or HK00_RS04215

135. Lysophospholipase L2 (2-acylglycerophosphoethanolamine, n-C16:1) (LPLIPAL2E161), EC 3.1.1.5
   2-Acyl-sn-glycero-3-phosphoethanolamine (n-C16:1) + H2O => sn-Glycero-3-phosphoethanolamine + H+ + Hexadecenoate (n-C16:1)  (cytoplasm)
   Genes: HK00_RS04215 or HK00_RS11430

136. Lysophospholipase L2 (2-acylglycerophosphoethanolamine, n-C18:0) (LPLIPAL2E180), EC 3.1.1.5
   2-Acyl-sn-glycero-3-phosphoethanolamine (n-C18:0) + H2O => sn-Glycero-3-phosphoethanolamine + H+ + octadecanoate (n-C18:0)  (cytoplasm)
   Genes: HK00_RS11430 or HK00_RS04215

137. Lysophospholipase L2 (2-acylglycerophosphoethanolamine, n-C18:1) (LPLIPAL2E181), EC 3.1.1.5
   2-Acyl-sn-glycero-3-phosphoethanolamine (n-C18:1) + H2O => sn-Glycero-3-phosphoethanolamine + H+ + octadecenoate (n-C18:1)  (cytoplasm)
   Genes: HK00_RS11430 or HK00_RS04215

138. Lysophospholipase L2 (2-acylglycerophosphoglycerol, n-C12:0) (LPLIPAL2G120), EC 3.1.1.5
   2-Acyl-sn-glycero-3-phosphoglycerol (n-C12:0) + H2O => laurate + Glycerophosphoglycerol + H+  (cytoplasm)
   Genes: HK00_RS11430 or HK00_RS04215

139. Lysophospholipase L2 (2-acylglycerophosphoglycerol, n-C14:0) (LPLIPAL2G140), EC 3.1.1.5
   2-Acyl-sn-glycero-3-phosphoglycerol (n-C14:0) + H2O => Glycerophosphoglycerol + H+ + tetradecanoate (n-C14:0)  (cytoplasm)
   Genes: HK00_RS04215 or HK00_RS11430

140. Lysophospholipase L2 (2-acylglycerophosphoglycerol, n-C14:1) (LPLIPAL2G141), EC 3.1.1.5
   2-Acyl-sn-glycero-3-phosphoglycerol (n-C14:1) + H2O => Glycerophosphoglycerol + H+ + tetradecenoate (n-C14:1)  (cytoplasm)
   Genes: HK00_RS04215 or HK00_RS11430

141. Lysophospholipase L2 (2-acylglycerophosphoglycerol, n-C16:0) (LPLIPAL2G160), EC 3.1.1.5
   2-Acyl-sn-glycero-3-phosphoglycerol (n-C16:0) + H2O => Glycerophosphoglycerol + H+ + Hexadecanoate (n-C16:0)  (cytoplasm)
   Genes: HK00_RS04215 or HK00_RS11430

142. Lysophospholipase L2 (2-acylglycerophosphoglycerol, n-C16:1) (LPLIPAL2G161), EC 3.1.1.5
   2-Acyl-sn-glycero-3-phosphoglycerol (n-C16:1) + H2O => Glycerophosphoglycerol + H+ + Hexadecenoate (n-C16:1)  (cytoplasm)
   Genes: HK00_RS04215 or HK00_RS11430

143. Lysophospholipase L2 (2-acylglycerophosphoglycerol, n-C18:0) (LPLIPAL2G180), EC 3.1.1.5
   2-Acyl-sn-glycero-3-phosphoglycerol (n-C18:0) + H2O => Glycerophosphoglycerol + H+ + octadecanoate (n-C18:0)  (cytoplasm)
   Genes: HK00_RS11430 or HK00_RS04215

144. Lysophospholipase L2 (2-acylglycerophosphoglycerol, n-C18:1) (LPLIPAL2G181), EC 3.1.1.5
   2-Acyl-sn-glycero-3-phosphoglycerol (n-C18:1) + H2O => Glycerophosphoglycerol + H+ + octadecenoate (n-C18:1)  (cytoplasm)
   Genes: HK00_RS11430 or HK00_RS04215